EMBL GEMs Butyricicoccus pullicaecorum 1 2: Fatty acid activation
Organism: Butyricicoccus pullicaecorum 1 2
3 reactions and 1 gene.
The model file names no subsystems; reactions are grouped by the subsystem or pathway that their identifiers have in BiGG, VMH, KEGG or MetaCyc, so a group may be only a fragment of its pathway.

- ATP + Coenzyme A + Hexadecanoate (n-C16:0) → AMP + Palmitoyl-CoA (n-C16:0CoA) + Diphosphate in the cytosol. Fatty acid  CoA ligase  hexadecanoate (EC 6.2.1.3), encoded by WP_040333166.1.
- ATP + Coenzyme A + Hexadecenoate (n-C16:1) → AMP + Hexadecenoyl-CoA (n-C16:1CoA) + Diphosphate in the cytosol. Fatty acid  CoA ligase  hexadecenoate, encoded by WP_040333166.1.
- ATP + Coenzyme A + Octadecenoate (n-C18:1) → AMP + Octadecenoyl-CoA (n-C18:1CoA) + Diphosphate in the cytosol. Fatty acid  CoA ligase  octadecenoate, encoded by WP_040333166.1.